One subsystem of 97138.0 (lanl/friendlyNets), a genome-scale metabolic model of Clostridium sp. MD294: 10 reactions and 6 genes.
The model file names no subsystems; reactions are grouped by the subsystem or pathway that their identifiers have in BiGG, VMH, KEGG or MetaCyc, so a group may be only a fragment of its pathway.

- Pyruvate + H+ + Glyceraldehyde3-phosphate => CO2 + 1-deoxy-D-xylulose5-phosphate in the cytosol. 1-Deoxy-D-xylulose-5-phosphate pyruvate-lyase (carboxylating) (EC 2.2.1.7), encoded by USF30228.1.
- 4-Methyl-5--2-phosphoethyl-thiazole + 4-Amino-2-methyl-5-diphosphomethylpyrimidine => Thiamine phosphate + PPi in the cytosol. 2-methyl-4-amino-5-hydroxymethylpyrimidine-diphosphate:4-methyl-5-(2-phosphoethyl)-thiazole 2-methyl-4-aminopyridine-5-methenyltransferase (EC 2.5.1.3), encoded by USF28855.1.
- H2O + Thiamine phosphate => Phosphate + Thiamin in the cytosol. thiamin monophosphate phosphohydrolase (EC 3.1.3.-, 3.1.3.100, 3.1.3.2), no gene assigned.
- ATP + Thiamin => TPP + AMP + H+ in the cytosol. ATP:thiamine diphosphotransferase (EC 2.7.6.2), encoded by USF28738.1.
- H2O + Thiamin => 4-Methyl-5--2-hydroxyethyl-thiazole + H+ + Toxopyrimidine in the cytosol. Thiamin hydrolase (EC 3.5.99.2), encoded by USF28995.1.
- Toxopyrimidine + ATP => 4-Amino-5-phosphomethyl-2-methylpyrimidine + ADP + H+ in the cytosol. ATP:4-amino-5-hydroxymethyl-2-methylpyrimidine 5-phosphotransferase (EC 2.7.1.49), encoded by USF28833.1.
- ATP + H+ + 4-Amino-5-phosphomethyl-2-methylpyrimidine => ADP + 4-Amino-2-methyl-5-diphosphomethylpyrimidine in the cytosol. ATP:4-amino-2-methyl-5-phosphomethylpyrimidine phosphotransferase (EC 2.7.4.7), encoded by USF28833.1.
- 2-(2-Carboxy-4-methylthiazol-5-yl)ethyl phosphate + 2 H+ + 4-Amino-2-methyl-5-diphosphomethylpyrimidine => CO2 + PPi + Thiamine phosphate in the cytosol. thiamine-phosphate diphosphorylase (EC 2.5.1.3), encoded by USF28855.1.
- Toxopyrimidine => AIR in the cytosol. rxn02485, no gene assigned.
- ATP + 4-Methyl-5--2-hydroxyethyl-thiazole => ADP + H+ + 4-Methyl-5--2-phosphoethyl-thiazole in the cytosol. ATP:4-methyl-5-(2-hydroxyethyl)-thiazole 2-phosphotransferase (EC 2.7.1.50), encoded by USF28854.1.

Genes: USF28855.1, USF28833.1, USF28738.1, USF28995.1, USF30228.1, USF28854.1

Subsystem: Thiamine metabolism